One subsystem of ecModel (SysBioChalmers/EnzymeConstrained_humanModels), a genome-scale metabolic model of Homo sapiens: 271 reactions and 61 genes (part 2 of 2).

- H+ [mitochondria] + 3-hydroxy-N6,N6,N6-trimethyl-L-lysine [mitochondria] + 1.8519e-05 prot_P34897 [extracellular] -> glycine [mitochondria] + 4-trimethylammoniobutanal [mitochondria]. Glycine Hydroxymethyltransferase, Mitochondrial (No1), encoded by SHMT2.
- lysine -> L-lysine + H2O in the cytosol. HMR_6974, no gene assigned.
- L-lysine + SAM -> pmet_HMR_6975 in the cytosol. (arm), encoded by (EHMT1 and ENSG00000238134) or (KMT2C and KMT2B) or (KMT2C and KMT2D) or KMT2E or SETD1A or SUV39H1 or DOT1L or NSD2 or KMT5B or ASH1L or KMT2A or KMT5C or SETDB2 or SETD1B or SETDB1 or ENSG00000145391 or NSD3 or SUV39H2 or NSD1 or SETMAR or SETD2 or KMT5A or SMYD3 or EHMT2 or ENSG00000206376 or ENSG00000224143 or ENSG00000227333 or ENSG00000232045 or ENSG00000236759.
- 3.1566e-06 prot_Q9H9B1 [extracellular] + pmet_HMR_6975 [cytosol] -> N6-methyl-L-lysine [cytosol] + SAH [cytosol]. (No1), encoded by EHMT1.
- N6-methyl-L-lysine + SAM -> pmet_HMR_6976 in the cytosol. (arm), encoded by (EHMT1 and ENSG00000238134) or (KMT2C and KMT2B) or (KMT2C and KMT2D) or KMT2E or SETD1A or SUV39H1 or DOT1L or NSD2 or KMT5B or ASH1L or KMT2A or KMT5C or SETDB2 or SETD1B or SETDB1 or ENSG00000145391 or NSD3 or SUV39H2 or NSD1 or SETMAR or SETD2 or KMT5A or SMYD3 or EHMT2 or ENSG00000206376 or ENSG00000224143 or ENSG00000227333 or ENSG00000232045 or ENSG00000236759.
- 3.1566e-06 prot_Q9H9B1 [extracellular] + pmet_HMR_6976 [cytosol] -> N6,N6-dimethyl-L-lysine [cytosol] + SAH [cytosol]. (No1), encoded by EHMT1.
- N6,N6-dimethyl-L-lysine + SAM -> pmet_HMR_6977 in the cytosol. (arm), encoded by (EHMT1 and ENSG00000238134) or (KMT2C and KMT2B) or (KMT2C and KMT2D) or KMT2E or SETD1A or SUV39H1 or DOT1L or NSD2 or KMT5B or ASH1L or KMT2A or KMT5C or SETDB2 or SETD1B or SETDB1 or ENSG00000145391 or NSD3 or SUV39H2 or NSD1 or SETMAR or SETD2 or KMT5A or SMYD3 or EHMT2 or ENSG00000206376 or ENSG00000224143 or ENSG00000227333 or ENSG00000232045 or ENSG00000236759.
- 3.1566e-06 prot_Q9H9B1 [extracellular] + pmet_HMR_6977 [cytosol] -> N6,N6,N6-trimethyl-L-lysine [cytosol] + SAH [cytosol]. (No1), encoded by EHMT1.
- N6,N6,N6-trimethyl-L-lysine [cytosol] + H2O [cytosol] + 6.6454e-07 prot_P61009 [extracellular] + 6.6454e-07 prot_P67812 [extracellular] + 6.6454e-07 prot_Q15005 [extracellular] + 6.6454e-07 prot_Q9BY50 [extracellular] + 6.6454e-07 prot_Q9Y6A9 [extracellular] -> 2 H+ [cytosol] + N6,N6,N6-trimethyl-L-lysine [cytosol]. (No1), encoded by SPCS1 and SPCS2 and SPCS3 and SEC11A and SEC11C.
- AKG [cytosol] + N6,N6,N6-trimethyl-L-lysine [cytosol] + O2 [cytosol] + 0.0032691 prot_Q9NVH6 [extracellular] -> 3-hydroxy-N6,N6,N6-trimethyl-L-lysine [cytosol] + CO2 [cytosol] + succinate [cytosol]. (No1), encoded by TMLHE.
- 3-hydroxy-N6,N6,N6-trimethyl-L-lysine [cytosol] + H+ [cytosol] + 1.8519e-05 prot_P34897 [extracellular] -> 4-trimethylammoniobutanal [cytosol] + glycine [cytosol]. (No1), encoded by SHMT2.
- 4-trimethylammoniobutanal [cytosol] + H2O [cytosol] + NAD+ [cytosol] + 7.9365e-05 prot_P49189 [extracellular] -> gamma-butyrobetaine [cytosol] + 2 H+ [cytosol] + NADH [cytosol]. (No1), encoded by ALDH9A1.
- AKG [cytosol] + gamma-butyrobetaine [cytosol] + O2 [cytosol] + 8.1699e-06 prot_O75936 [extracellular] -> CO2 [cytosol] + L-carnitine [cytosol] + succinate [cytosol]. (No1), encoded by BBOX1.
- 0.045537 prot_Q8NEZ4 [extracellular] + 0.045537 prot_Q9UMN6 [extracellular] + pmet_HMR_6977 [cytosol] -> N6,N6,N6-trimethyl-L-lysine [cytosol] + SAH [cytosol]. (No2), encoded by KMT2C and KMT2B.
- 0.045537 prot_Q8NEZ4 [extracellular] + 0.045537 prot_O14686 [extracellular] + pmet_HMR_6977 [cytosol] -> N6,N6,N6-trimethyl-L-lysine [cytosol] + SAH [cytosol]. (No3), encoded by KMT2C and KMT2D.
- 0.045537 prot_Q8IZD2 [extracellular] + pmet_HMR_6977 [cytosol] -> N6,N6,N6-trimethyl-L-lysine [cytosol] + SAH [cytosol]. (No4), encoded by KMT2E.
- 0.045537 prot_O15047 [extracellular] + pmet_HMR_6977 [cytosol] -> N6,N6,N6-trimethyl-L-lysine [cytosol] + SAH [cytosol]. (No5), encoded by SETD1A.
- 0.045537 prot_O43463 [extracellular] + pmet_HMR_6977 [cytosol] -> N6,N6,N6-trimethyl-L-lysine [cytosol] + SAH [cytosol]. (No6), encoded by SUV39H1.
- 0.045537 prot_Q8TEK3 [extracellular] + pmet_HMR_6977 [cytosol] -> N6,N6,N6-trimethyl-L-lysine [cytosol] + SAH [cytosol]. (No7), encoded by DOT1L.
- 0.045537 prot_O96028 [extracellular] + pmet_HMR_6977 [cytosol] -> N6,N6,N6-trimethyl-L-lysine [cytosol] + SAH [cytosol]. (No8), encoded by NSD2.
- 0.045537 prot_Q4FZB7 [extracellular] + pmet_HMR_6977 [cytosol] -> N6,N6,N6-trimethyl-L-lysine [cytosol] + SAH [cytosol]. (No9), encoded by KMT5B.
- 0.045537 prot_Q9NR48 [extracellular] + pmet_HMR_6977 [cytosol] -> N6,N6,N6-trimethyl-L-lysine [cytosol] + SAH [cytosol]. (No10), encoded by ASH1L.
- 0.045537 prot_Q03164 [extracellular] + pmet_HMR_6977 [cytosol] -> N6,N6,N6-trimethyl-L-lysine [cytosol] + SAH [cytosol]. (No11), encoded by KMT2A.
- 0.045537 prot_Q86Y97 [extracellular] + pmet_HMR_6977 [cytosol] -> N6,N6,N6-trimethyl-L-lysine [cytosol] + SAH [cytosol]. (No12), encoded by KMT5C.
- 0.045537 prot_Q96T68 [extracellular] + pmet_HMR_6977 [cytosol] -> N6,N6,N6-trimethyl-L-lysine [cytosol] + SAH [cytosol]. (No13), encoded by SETDB2.
- 0.045537 prot_Q9UPS6 [extracellular] + pmet_HMR_6977 [cytosol] -> N6,N6,N6-trimethyl-L-lysine [cytosol] + SAH [cytosol]. (No14), encoded by SETD1B.
- 0.045537 prot_Q15047 [extracellular] + pmet_HMR_6977 [cytosol] -> N6,N6,N6-trimethyl-L-lysine [cytosol] + SAH [cytosol]. (No15), encoded by SETDB1.
- 0.045537 prot_Q8WTS6 [extracellular] + pmet_HMR_6977 [cytosol] -> N6,N6,N6-trimethyl-L-lysine [cytosol] + SAH [cytosol]. (No16), encoded by ENSG00000145391.
- 0.045537 prot_Q9BZ95 [extracellular] + pmet_HMR_6977 [cytosol] -> N6,N6,N6-trimethyl-L-lysine [cytosol] + SAH [cytosol]. (No17), encoded by NSD3.
- 0.045537 prot_Q9H5I1 [extracellular] + pmet_HMR_6977 [cytosol] -> N6,N6,N6-trimethyl-L-lysine [cytosol] + SAH [cytosol]. (No18), encoded by SUV39H2.
- 0.045537 prot_Q96L73 [extracellular] + pmet_HMR_6977 [cytosol] -> N6,N6,N6-trimethyl-L-lysine [cytosol] + SAH [cytosol]. (No19), encoded by NSD1.
- 2.2011e-08 prot_Q53H47 [extracellular] + pmet_HMR_6977 [cytosol] -> N6,N6,N6-trimethyl-L-lysine [cytosol] + SAH [cytosol]. (No20), encoded by SETMAR.
- 0.045537 prot_Q9BYW2 [extracellular] + pmet_HMR_6977 [cytosol] -> N6,N6,N6-trimethyl-L-lysine [cytosol] + SAH [cytosol]. (No21), encoded by SETD2.
- 3.1566e-06 prot_Q9NQR1 [extracellular] + pmet_HMR_6977 [cytosol] -> N6,N6,N6-trimethyl-L-lysine [cytosol] + SAH [cytosol]. (No22), encoded by KMT5A.
- 0.045537 prot_Q9H7B4 [extracellular] + pmet_HMR_6977 [cytosol] -> N6,N6,N6-trimethyl-L-lysine [cytosol] + SAH [cytosol]. (No23), encoded by SMYD3.
- 3.1566e-06 prot_Q96KQ7 [extracellular] + pmet_HMR_6977 [cytosol] -> N6,N6,N6-trimethyl-L-lysine [cytosol] + SAH [cytosol]. (No24), encoded by EHMT2.
- 0.045537 prot_Q8NEZ4 [extracellular] + 0.045537 prot_Q9UMN6 [extracellular] + pmet_HMR_6976 [cytosol] -> N6,N6-dimethyl-L-lysine [cytosol] + SAH [cytosol]. (No2), encoded by KMT2C and KMT2B.
- 0.045537 prot_Q8NEZ4 [extracellular] + 0.045537 prot_O14686 [extracellular] + pmet_HMR_6976 [cytosol] -> N6,N6-dimethyl-L-lysine [cytosol] + SAH [cytosol]. (No3), encoded by KMT2C and KMT2D.
- 0.045537 prot_Q8IZD2 [extracellular] + pmet_HMR_6976 [cytosol] -> N6,N6-dimethyl-L-lysine [cytosol] + SAH [cytosol]. (No4), encoded by KMT2E.
- 0.045537 prot_O15047 [extracellular] + pmet_HMR_6976 [cytosol] -> N6,N6-dimethyl-L-lysine [cytosol] + SAH [cytosol]. (No5), encoded by SETD1A.
- 0.045537 prot_O43463 [extracellular] + pmet_HMR_6976 [cytosol] -> N6,N6-dimethyl-L-lysine [cytosol] + SAH [cytosol]. (No6), encoded by SUV39H1.
- 0.045537 prot_Q8TEK3 [extracellular] + pmet_HMR_6976 [cytosol] -> N6,N6-dimethyl-L-lysine [cytosol] + SAH [cytosol]. (No7), encoded by DOT1L.
- 0.045537 prot_O96028 [extracellular] + pmet_HMR_6976 [cytosol] -> N6,N6-dimethyl-L-lysine [cytosol] + SAH [cytosol]. (No8), encoded by NSD2.
- 0.045537 prot_Q4FZB7 [extracellular] + pmet_HMR_6976 [cytosol] -> N6,N6-dimethyl-L-lysine [cytosol] + SAH [cytosol]. (No9), encoded by KMT5B.
- 0.045537 prot_Q9NR48 [extracellular] + pmet_HMR_6976 [cytosol] -> N6,N6-dimethyl-L-lysine [cytosol] + SAH [cytosol]. (No10), encoded by ASH1L.
- 0.045537 prot_Q03164 [extracellular] + pmet_HMR_6976 [cytosol] -> N6,N6-dimethyl-L-lysine [cytosol] + SAH [cytosol]. (No11), encoded by KMT2A.
- 0.045537 prot_Q86Y97 [extracellular] + pmet_HMR_6976 [cytosol] -> N6,N6-dimethyl-L-lysine [cytosol] + SAH [cytosol]. (No12), encoded by KMT5C.
- 0.045537 prot_Q96T68 [extracellular] + pmet_HMR_6976 [cytosol] -> N6,N6-dimethyl-L-lysine [cytosol] + SAH [cytosol]. (No13), encoded by SETDB2.
- 0.045537 prot_Q9UPS6 [extracellular] + pmet_HMR_6976 [cytosol] -> N6,N6-dimethyl-L-lysine [cytosol] + SAH [cytosol]. (No14), encoded by SETD1B.
- 0.045537 prot_Q15047 [extracellular] + pmet_HMR_6976 [cytosol] -> N6,N6-dimethyl-L-lysine [cytosol] + SAH [cytosol]. (No15), encoded by SETDB1.
- 0.045537 prot_Q8WTS6 [extracellular] + pmet_HMR_6976 [cytosol] -> N6,N6-dimethyl-L-lysine [cytosol] + SAH [cytosol]. (No16), encoded by ENSG00000145391.
- 0.045537 prot_Q9BZ95 [extracellular] + pmet_HMR_6976 [cytosol] -> N6,N6-dimethyl-L-lysine [cytosol] + SAH [cytosol]. (No17), encoded by NSD3.
- 0.045537 prot_Q9H5I1 [extracellular] + pmet_HMR_6976 [cytosol] -> N6,N6-dimethyl-L-lysine [cytosol] + SAH [cytosol]. (No18), encoded by SUV39H2.
- 0.045537 prot_Q96L73 [extracellular] + pmet_HMR_6976 [cytosol] -> N6,N6-dimethyl-L-lysine [cytosol] + SAH [cytosol]. (No19), encoded by NSD1.
- 2.2011e-08 prot_Q53H47 [extracellular] + pmet_HMR_6976 [cytosol] -> N6,N6-dimethyl-L-lysine [cytosol] + SAH [cytosol]. (No20), encoded by SETMAR.
- 0.045537 prot_Q9BYW2 [extracellular] + pmet_HMR_6976 [cytosol] -> N6,N6-dimethyl-L-lysine [cytosol] + SAH [cytosol]. (No21), encoded by SETD2.
- 3.1566e-06 prot_Q9NQR1 [extracellular] + pmet_HMR_6976 [cytosol] -> N6,N6-dimethyl-L-lysine [cytosol] + SAH [cytosol]. (No22), encoded by KMT5A.
- 0.045537 prot_Q9H7B4 [extracellular] + pmet_HMR_6976 [cytosol] -> N6,N6-dimethyl-L-lysine [cytosol] + SAH [cytosol]. (No23), encoded by SMYD3.
- 3.1566e-06 prot_Q96KQ7 [extracellular] + pmet_HMR_6976 [cytosol] -> N6,N6-dimethyl-L-lysine [cytosol] + SAH [cytosol]. (No24), encoded by EHMT2.
- 0.045537 prot_Q8NEZ4 [extracellular] + 0.045537 prot_Q9UMN6 [extracellular] + pmet_HMR_6975 [cytosol] -> N6-methyl-L-lysine [cytosol] + SAH [cytosol]. (No2), encoded by KMT2C and KMT2B.
- 0.045537 prot_Q8NEZ4 [extracellular] + 0.045537 prot_O14686 [extracellular] + pmet_HMR_6975 [cytosol] -> N6-methyl-L-lysine [cytosol] + SAH [cytosol]. (No3), encoded by KMT2C and KMT2D.
- 0.045537 prot_Q8IZD2 [extracellular] + pmet_HMR_6975 [cytosol] -> N6-methyl-L-lysine [cytosol] + SAH [cytosol]. (No4), encoded by KMT2E.
- 0.045537 prot_O15047 [extracellular] + pmet_HMR_6975 [cytosol] -> N6-methyl-L-lysine [cytosol] + SAH [cytosol]. (No5), encoded by SETD1A.
- 0.045537 prot_O43463 [extracellular] + pmet_HMR_6975 [cytosol] -> N6-methyl-L-lysine [cytosol] + SAH [cytosol]. (No6), encoded by SUV39H1.
- 0.045537 prot_Q8TEK3 [extracellular] + pmet_HMR_6975 [cytosol] -> N6-methyl-L-lysine [cytosol] + SAH [cytosol]. (No7), encoded by DOT1L.
- 0.045537 prot_O96028 [extracellular] + pmet_HMR_6975 [cytosol] -> N6-methyl-L-lysine [cytosol] + SAH [cytosol]. (No8), encoded by NSD2.
- 0.045537 prot_Q4FZB7 [extracellular] + pmet_HMR_6975 [cytosol] -> N6-methyl-L-lysine [cytosol] + SAH [cytosol]. (No9), encoded by KMT5B.
- 0.045537 prot_Q9NR48 [extracellular] + pmet_HMR_6975 [cytosol] -> N6-methyl-L-lysine [cytosol] + SAH [cytosol]. (No10), encoded by ASH1L.
- 0.045537 prot_Q03164 [extracellular] + pmet_HMR_6975 [cytosol] -> N6-methyl-L-lysine [cytosol] + SAH [cytosol]. (No11), encoded by KMT2A.
- 0.045537 prot_Q86Y97 [extracellular] + pmet_HMR_6975 [cytosol] -> N6-methyl-L-lysine [cytosol] + SAH [cytosol]. (No12), encoded by KMT5C.
- 0.045537 prot_Q96T68 [extracellular] + pmet_HMR_6975 [cytosol] -> N6-methyl-L-lysine [cytosol] + SAH [cytosol]. (No13), encoded by SETDB2.
- 0.045537 prot_Q9UPS6 [extracellular] + pmet_HMR_6975 [cytosol] -> N6-methyl-L-lysine [cytosol] + SAH [cytosol]. (No14), encoded by SETD1B.
- 0.045537 prot_Q15047 [extracellular] + pmet_HMR_6975 [cytosol] -> N6-methyl-L-lysine [cytosol] + SAH [cytosol]. (No15), encoded by SETDB1.
- 0.045537 prot_Q8WTS6 [extracellular] + pmet_HMR_6975 [cytosol] -> N6-methyl-L-lysine [cytosol] + SAH [cytosol]. (No16), encoded by ENSG00000145391.
- 0.045537 prot_Q9BZ95 [extracellular] + pmet_HMR_6975 [cytosol] -> N6-methyl-L-lysine [cytosol] + SAH [cytosol]. (No17), encoded by NSD3.
- 0.045537 prot_Q9H5I1 [extracellular] + pmet_HMR_6975 [cytosol] -> N6-methyl-L-lysine [cytosol] + SAH [cytosol]. (No18), encoded by SUV39H2.
- 0.045537 prot_Q96L73 [extracellular] + pmet_HMR_6975 [cytosol] -> N6-methyl-L-lysine [cytosol] + SAH [cytosol]. (No19), encoded by NSD1.
- 2.2011e-08 prot_Q53H47 [extracellular] + pmet_HMR_6975 [cytosol] -> N6-methyl-L-lysine [cytosol] + SAH [cytosol]. (No20), encoded by SETMAR.
- 0.045537 prot_Q9BYW2 [extracellular] + pmet_HMR_6975 [cytosol] -> N6-methyl-L-lysine [cytosol] + SAH [cytosol]. (No21), encoded by SETD2.
- 3.1566e-06 prot_Q9NQR1 [extracellular] + pmet_HMR_6975 [cytosol] -> N6-methyl-L-lysine [cytosol] + SAH [cytosol]. (No22), encoded by KMT5A.
- 0.045537 prot_Q9H7B4 [extracellular] + pmet_HMR_6975 [cytosol] -> N6-methyl-L-lysine [cytosol] + SAH [cytosol]. (No23), encoded by SMYD3.
- 3.1566e-06 prot_Q96KQ7 [extracellular] + pmet_HMR_6975 [cytosol] -> N6-methyl-L-lysine [cytosol] + SAH [cytosol]. (No24), encoded by EHMT2.
- L-lysine + AKG + 2 H+ + O2 -> pmet_HMR_6983 in the cytosol. (arm), encoded by PLOD1 or PLOD3 or PLOD2 or CERCAM.
- pmet_HMR_6983 [cytosol] + 0.00010684 prot_Q02809 [extracellular] -> CO2 [cytosol] + H2O [cytosol] + procollagen-5-hydroxy-L-lysine [cytosol] + succinate [cytosol]. (No1), encoded by PLOD1.
- procollagen-5-hydroxy-L-lysine + UDP-galactose -> pmet_HMR_6984 in the cytosol. (arm), encoded by PLOD3 or COLGALT1 or COLGALT2.
- 0.00010684 prot_O60568 [extracellular] + pmet_HMR_6984 [cytosol] -> 5-(D-galactosyloxy)-L-lysine-procollagen [cytosol] + H+ [cytosol] + UDP [cytosol]. (No1), encoded by PLOD3.
- 5-(D-galactosyloxy)-L-lysine-procollagen [cytosol] + UDP-glucose [cytosol] + 0.00010684 prot_O60568 [extracellular] -> 1,2-D-glucosyl-5-D-(galactosyloxy)-L-lysine-procollagen [cytosol] + H+ [cytosol] + UDP [cytosol]. (No1), encoded by PLOD3.
- pmet_HMR_6984 [cytosol] + 0.0025195 prot_Q8NBJ5 [extracellular] -> 5-(D-galactosyloxy)-L-lysine-procollagen [cytosol] + H+ [cytosol] + UDP [cytosol]. (No2), encoded by COLGALT1.
- pmet_HMR_6984 [cytosol] + 0.0025195 prot_Q8IYK4 [extracellular] -> 5-(D-galactosyloxy)-L-lysine-procollagen [cytosol] + H+ [cytosol] + UDP [cytosol]. (No3), encoded by COLGALT2.
- pmet_HMR_6983 [cytosol] + 0.00010684 prot_O60568 [extracellular] -> CO2 [cytosol] + H2O [cytosol] + procollagen-5-hydroxy-L-lysine [cytosol] + succinate [cytosol]. (No2), encoded by PLOD3.
- pmet_HMR_6983 [cytosol] + 0.00010684 prot_O00469 [extracellular] -> CO2 [cytosol] + H2O [cytosol] + procollagen-5-hydroxy-L-lysine [cytosol] + succinate [cytosol]. (No3), encoded by PLOD2.
- pmet_HMR_6983 [cytosol] + 0.00010684 prot_Q5T4B2 [extracellular] -> CO2 [cytosol] + H2O [cytosol] + procollagen-5-hydroxy-L-lysine [cytosol] + succinate [cytosol]. (No4), encoded by CERCAM.
- lysine -> procollagen-L-lysine in the cytosol. Virtual ReactionPotential Definition (EC 3.5.4.15), no gene assigned. Closed in the default model.
- 2-oxoadipate + H+ + NADH -> NAD+ + 2-Hydroxyadipic Acid in the cytosol. Hydroxylation of 2-Oxoadipate (EC 1.1.1.172), no gene assigned.
- NAD+ + 2-Hydroxyadipic Acid -> 2-oxoadipate + H+ + NADH in the cytosol. Hydroxylation of 2-Oxoadipate (reversible) (EC 1.1.1.172), no gene assigned.
- 2-oxoadipate [cytosol] + glutamate [cytosol] + 5.7392e-05 prot_Q8N5Z0 [extracellular] -> AKG [cytosol] + L-2-aminoadipate [cytosol]. (No1), encoded by AADAT.
- AKG [cytosol] + L-2-aminoadipate [cytosol] + 6.3131e-07 prot_Q8N5Z0 [extracellular] -> 2-oxoadipate [cytosol] + glutamate [cytosol]. (reversible) (No1), encoded by AADAT.
- carbamoyl-phosphate + lysine -> H+ + Pi + Homocitrulline in the cytosol. Formation of Homocitrulline (EC 2.1.3.8), no gene assigned.
- H+ + Pi + Homocitrulline -> carbamoyl-phosphate + lysine in the cytosol. Formation of Homocitrulline (reversible) (EC 2.1.3.8), no gene assigned.
- acetate + lysine -> H2O + Acetyl-L-Lysine in the cytosol. Hydrolysis of Acetyl-Lysine (reversible) (EC 3.5.1.17), no gene assigned.
- H2O + Acetyl-L-Lysine -> acetate + lysine in the cytosol. Hydrolysis of Acetyl-Lysine (EC 3.5.1.17), no gene assigned.
- FAD + glutaryl-CoA -> FADH2 + Trans-Delta-2-Glutaryl Coenzyme A in the mitochondria. Acyl Coenzyme A Dehydrogenase for Glutaryl Coenzyme A, Forming Trans-Delta-2-Glutaryl Coenzyme A, no gene assigned.
- H2O + Trans-Delta-2-Glutaryl Coenzyme A -> 3-Hydroxy-Glutaryl Coenzyme A in the mitochondria. Acyl Coenzyme A Dehydrogenase for Glutaryl Coenzyme A, Forming 3-Hydroxy-Glutaryl Coenzyme A, no gene assigned.
- H2O + 3-Hydroxy-Glutaryl Coenzyme A -> CoA + H+ + 3-Hydroxy-Glutarate in the mitochondria. Formation of 3-Hydroxy-Glutarate, no gene assigned.
- FAD + glutaryl-CoA -> FADH2 + Glutaconyl Coenzyme A in the mitochondria. Formation of Glutaconyl Coenzyme A, no gene assigned.
- H2O + Glutaconyl Coenzyme A -> CoA + H+ + Glutaconate in the mitochondria. Formation of Glutaconic Acid, no gene assigned.
- 2-oxoadipate + CoA + NAD+ -> pmet_HMR_4239 in the mitochondria. (arm), encoded by DLD or OGDH or PDHX or DLST or DHTKD1 or OGDHL.
- 4.8393e-07 prot_P09622 [extracellular] + pmet_HMR_4239 [mitochondria] -> CO2 [mitochondria] + glutaryl-CoA [mitochondria] + NADH [mitochondria]. (No1), encoded by DLD.
- pmet_HMR_4239 [mitochondria] + 0.00020281 prot_Q02218 [extracellular] -> CO2 [mitochondria] + glutaryl-CoA [mitochondria] + NADH [mitochondria]. (No2), encoded by OGDH.
- 4.8393e-07 prot_O00330 [extracellular] + pmet_HMR_4239 [mitochondria] -> CO2 [mitochondria] + glutaryl-CoA [mitochondria] + NADH [mitochondria]. (No3), encoded by PDHX.
- pmet_HMR_4239 [mitochondria] + 9.4162e-06 prot_P36957 [extracellular] -> CO2 [mitochondria] + glutaryl-CoA [mitochondria] + NADH [mitochondria]. (No4), encoded by DLST.
- pmet_HMR_4239 [mitochondria] + 0.00020281 prot_Q96HY7 [extracellular] -> CO2 [mitochondria] + glutaryl-CoA [mitochondria] + NADH [mitochondria]. (No5), encoded by DHTKD1.
- pmet_HMR_4239 [mitochondria] + 3.9739e-06 prot_Q9ULD0 [extracellular] -> CO2 [mitochondria] + glutaryl-CoA [mitochondria] + NADH [mitochondria]. (No6), encoded by OGDHL.
- AKG [mitochondria] + H+ [mitochondria] + lysine [mitochondria] + NADPH [mitochondria] + 0.0073877 prot_Q9UDR5 [extracellular] -> H2O [mitochondria] + NADP+ [mitochondria] + saccharopine [mitochondria]. (No1), encoded by AASS.
- H2O + NAD+ + saccharopine -> pmet_HMR_4667 in the mitochondria. (arm), encoded by AASS or SCCPDH.
- 0.0073877 prot_Q9UDR5 [extracellular] + pmet_HMR_4667 [mitochondria] -> 2-aminoadipate 6-semialdehyde [mitochondria] + glutamate [mitochondria] + H+ [mitochondria] + NADH [mitochondria]. (No1), encoded by AASS.
- 2-aminoadipate 6-semialdehyde [mitochondria] + H2O [mitochondria] + NAD+ [mitochondria] + 7.9365e-05 prot_P49419 [extracellular] -> 2 H+ [mitochondria] + L-2-aminoadipate [mitochondria] + NADH [mitochondria]. (No1), encoded by ALDH7A1.
- AKG [mitochondria] + L-2-aminoadipate [mitochondria] + 6.3131e-07 prot_Q8N5Z0 [extracellular] -> 2-oxoadipate [mitochondria] + glutamate [mitochondria]. (reversible) (No1), encoded by AADAT.
- 2-oxoadipate [mitochondria] + glutamate [mitochondria] + 5.7392e-05 prot_Q8N5Z0 [extracellular] -> AKG [mitochondria] + L-2-aminoadipate [mitochondria]. (No1), encoded by AADAT.
- 2-oxoadipate + H+ + lipoamide -> pmet_HMR_4599 in the mitochondria. (arm), encoded by OGDH or DHTKD1 or OGDHL.
- 0.00020281 prot_Q02218 [extracellular] + pmet_HMR_4599 [mitochondria] -> CO2 [mitochondria] + S-glutaryldihydrolipoamide [mitochondria]. (No1), encoded by OGDH.
- CoA [mitochondria] + S-glutaryldihydrolipoamide [mitochondria] + 9.4162e-06 prot_P36957 [extracellular] -> dihydrolipoamide [mitochondria] + glutaryl-CoA [mitochondria]. (No1), encoded by DLST.
- 0.00020281 prot_Q96HY7 [extracellular] + pmet_HMR_4599 [mitochondria] -> CO2 [mitochondria] + S-glutaryldihydrolipoamide [mitochondria]. (No2), encoded by DHTKD1.
- 3.9739e-06 prot_Q9ULD0 [extracellular] + pmet_HMR_4599 [mitochondria] -> CO2 [mitochondria] + S-glutaryldihydrolipoamide [mitochondria]. (No3), encoded by OGDHL.
- pmet_HMR_4667 [mitochondria] + 1.5288e-07 prot_Q8NBX0 [extracellular] -> 2-aminoadipate 6-semialdehyde [mitochondria] + glutamate [mitochondria] + H+ [mitochondria] + NADH [mitochondria]. (No2), encoded by SCCPDH.
- H2O [mitochondria] + NADP+ [mitochondria] + saccharopine [mitochondria] + 0.0073877 prot_Q9UDR5 [extracellular] -> 2-aminoadipate 6-semialdehyde [mitochondria] + glutamate [mitochondria] + H+ [mitochondria] + NADPH [mitochondria]. (No1), encoded by AASS.
- 2-aminoadipate 6-semialdehyde [cytosol] + H2O [cytosol] + NAD+ [cytosol] + 7.9365e-05 prot_P49419 [extracellular] -> 2 H+ [cytosol] + L-2-aminoadipate [cytosol] + NADH [cytosol]. (No1), encoded by ALDH7A1.
- 1-piperideine-6-carboxylate + H+ + H2O -> pmet_HMR_4740 in the cytosol. (arm), encoded by MOXD1 or DBH.
- pmet_HMR_4740 [cytosol] + 2.0129e-05 prot_Q6UVY6 [extracellular] -> 2-aminoadipate 6-semialdehyde [cytosol]. (No1), encoded by MOXD1.
- 2-aminoadipate 6-semialdehyde -> pmet_HMR_4740_REV in the cytosol. (reversible) (arm), encoded by MOXD1 or DBH.
- 2.0129e-05 prot_Q6UVY6 [extracellular] + pmet_HMR_4740_REV [cytosol] -> 1-piperideine-6-carboxylate [cytosol] + H+ [cytosol] + H2O [cytosol]. (reversible) (No1), encoded by MOXD1.
- 2.2957e-06 prot_P09172 [extracellular] + pmet_HMR_4740_REV [cytosol] -> 1-piperideine-6-carboxylate [cytosol] + H+ [cytosol] + H2O [cytosol]. (reversible) (No2), encoded by DBH.
- pmet_HMR_4740 [cytosol] + 2.2957e-06 prot_P09172 [extracellular] -> 2-aminoadipate 6-semialdehyde [cytosol]. (No2), encoded by DBH.

Subsystem: Lysine metabolism